Lactobacillus ozensis DSM 23829 = JCM 17196 (Tjmoutinho/Lactobacillus): Cysteine and methionine metabolism
Organism: Apilactobacillus ozensis DSM 23829 = JCM 17196
4 reactions and 6 genes.
The model file names no subsystems; reactions are grouped by the subsystem or pathway that their identifiers have in BiGG, VMH, KEGG or MetaCyc, so a group may be only a fragment of its pathway.

reaction | equation | compartment | EC | gene rule | PMID
rxn01021_c: Methylthioadenosine methylthioribohydrolase | H2O + 5-Methylthioadenosine <-> Adenine + 5-Methylthio-D-ribose | cytosol | 3.2.2.16, 3.2.2.9 | 1423781_._3_._peg_._1745 and 1423781_._3_._peg_._1745 | -
rxn00143_c: S-Adenosyl-L-homocysteine homocysteinylribohydrolase | H2O + S-Adenosyl-homocysteine <-> Adenine + S-Ribosylhomocysteine | cytosol | 3.2.2.9 | 1423781_._3_._peg_._1745 and 1423781_._3_._peg_._1745 | -
rxn00126_c: ATP:L-methionine S-adenosyltransferase | H2O + ATP + L-Methionine -> Phosphate + PPi + S-Adenosyl-L-methionine + H+ | cytosol | 2.5.1.6 | 1423781_._3_._peg_._1458 or 1423781_._3_._peg_._1459 | -
rxn02228_c: 3-Mercaptolactate:NAD+ oxidoreductase | NAD + 3-Mercaptolactate <-> NADH + H+ + Mercaptopyruvate | cytosol | 1.1.1.27 | 1423781_._3_._peg_._1514 or 1423781_._3_._peg_._1515 or 1423781_._3_._peg_._2230 | -